# Nucleotide metabolism - Gloeobacter violaceus
KEGG pathway gvi01232
Organism: Gloeobacter violaceus (Prokaryotes > Bacteria > Cyanobacteriota > Gloeobacter)
The steps and any description are KEGG's general ones. This genome's genes are matched to them by orthology.
Class: Pathway map

Guanine ribonucleotide biosynthesis, IMP => GDP,GTP (module M00050, complete in this genome):
Step 1: IMP => Xanthosine 5'-phosphate. IMP + NAD+ + H2O <=> Xanthosine 5'-phosphate + NADH + H+ (R01130, EC 1.1.1.205). Catalysed by IMP dehydrogenase: glr1603.
Step 2: Xanthosine 5'-phosphate => GMP. ATP + Xanthosine 5'-phosphate + Ammonia <=> AMP + Diphosphate + GMP (R01230, EC 6.3.5.2). Catalysed by GMP synthase (glutamine-hydrolysing): guaA (glr2615). Alternatively: ATP + Xanthosine 5'-phosphate + L-Glutamine + H2O <=> AMP + Diphosphate + GMP + L-Glutamate (R01231, EC 6.3.5.2). Catalysed by GMP synthase (glutamine-hydrolysing): guaA.
Step 3: GMP <=> GDP. ATP + GMP <=> ADP + GDP (R00332, EC 2.7.4.8). Catalysed by guanylate kinase: gll1621.
Step 4: GDP <=> GTP. ATP + GDP <=> ADP + GTP (R00330, EC 2.7.4.6). Catalysed by nucleoside-diphosphate kinase: glr0710.

Pyrimidine ribonucleotide biosynthesis, UMP => UDP/UTP,CDP/CTP (module M00052, complete in this genome):
Step 1: UMP <=> UDP. ATP + UMP <=> ADP + UDP (R00158, EC 2.7.4.22). Catalysed by uridylate kinase: pyrH (gll2340).
Step 2: UDP <=> UTP. ATP + UDP <=> ADP + UTP (R00156, EC 2.7.4.6). Catalysed by nucleoside-diphosphate kinase: glr0710.
Step 3: UTP => CTP. ATP + UTP + Ammonia <=> ADP + Orthophosphate + CTP (R00571, EC 6.3.4.2). Catalysed by CTP synthase: pyrG (glr1524). Alternatively: ATP + UTP + L-Glutamine + H2O <=> ADP + Orthophosphate + CTP + L-Glutamate (R00573, EC 6.3.4.2). Catalysed by CTP synthase: pyrG.
Step 4: CTP <=> CDP. ATP + CDP <=> ADP + CTP (R00570, EC 2.7.4.6). Catalysed by nucleoside-diphosphate kinase: glr0710.

Adenine ribonucleotide biosynthesis, IMP => ADP,ATP (module M00049, complete in this genome):
Step 1: IMP => N6-(1,2-Dicarboxyethyl)-AMP. GTP + IMP + L-Aspartate <=> GDP + Orthophosphate + N6-(1,2-Dicarboxyethyl)-AMP (R01135, EC 6.3.4.4). Catalysed by adenylosuccinate synthase: purA (glr3280).
Step 2: N6-(1,2-Dicarboxyethyl)-AMP => AMP. N6-(1,2-Dicarboxyethyl)-AMP <=> Fumarate + AMP (R01083, EC 4.3.2.2). Catalysed by adenylosuccinate lyase: purB (glr0043).
Step 3: AMP <=> ADP. ATP + AMP <=> 2 ADP (R00127, EC 2.7.4.3). Catalysed by adenylate kinase: gll1392.
Step 4: ADP <=> ATP. ATP + NDP <=> ADP + Nucleoside triphosphate (R00331, EC 2.7.4.6). Catalysed by nucleoside-diphosphate kinase: glr0710.

Deoxyribonucleotide biosynthesis, ADP/GDP/CDP/UDP => dATP/dGTP/dCTP/dUTP (module M00053, partly present):
Step 1: ADP => dADP. dADP + Thioredoxin disulfide + H2O <=> Thioredoxin + ADP (R02017, EC 1.17.4.1). Catalysed by ribonucleoside-diphosphate reductase alpha chain: ORF_ID:gll3966 (gll3966).
Step 2: dADP <=> dATP. ATP + dADP <=> ADP + dATP (R01137, EC 2.7.4.6). Catalysed by nucleoside-diphosphate kinase: glr0710.
Step 3: New starting compound: GDP => dGDP. dGDP + Thioredoxin disulfide + H2O <=> GDP + Thioredoxin (R02019, EC 1.17.4.1). Catalysed by ribonucleoside-diphosphate reductase alpha chain: ORF_ID:gll3966.
Step 4: dGDP <=> dGTP. ATP + dGDP <=> ADP + dGTP (R01857, EC 2.7.4.6). Catalysed by nucleoside-diphosphate kinase: glr0710.
Step 5: New starting compound: CDP => dCDP. dCDP + Thioredoxin disulfide + H2O <=> Thioredoxin + CDP (R02024, EC 1.17.4.1). Catalysed by ribonucleoside-diphosphate reductase alpha chain: ORF_ID:gll3966.
Step 6: dCDP <=> dCTP. ATP + dCDP <=> ADP + dCTP (R02326, EC 2.7.4.6). Catalysed by nucleoside-diphosphate kinase: glr0710.
Step 7: New starting compound: UDP <=> dUDP. dUDP + Thioredoxin disulfide + H2O <=> Thioredoxin + UDP (R02018, EC 1.17.4.1). Catalysed by ribonucleoside-diphosphate reductase alpha chain: ORF_ID:gll3966.
Step 8: dUDP <=> dUTP. ATP + dUDP <=> ADP + dUTP (R02331, EC 2.7.4.6). Catalysed by nucleoside-diphosphate kinase: glr0710.

Pyrimidine deoxyribonucleotide biosynthesis, UDP => dTTP (module M00938, partly present):
Step 1: UDP <=> dUDP. Reaction R02018 (ORF_ID:gll3966), as in step 7 of module M00053.
Step 2: dUDP <=> dUTP. Reaction R02331 (glr0710), as in step 8 of module M00053.
Step 3: dUTP => dUMP. dUTP + H2O <=> dUMP + Diphosphate (R02100, EC 3.6.1.23). Catalysed by dUTP diphosphatase: glr1465.
Step 4: dUMP => dTMP. 5,10-Methylenetetrahydrofolate + dUMP + NADPH + H+ <=> Tetrahydrofolate + dTMP + NADP+ (R06613, EC 2.1.1.148). Catalysed by thymidylate synthase (FAD): ORF_ID:glr2321 (glr2321).
Step 5: dTMP => dTDP. ATP + dTMP <=> ADP + dTDP (R02094, EC 2.7.4.9). Catalysed by dTMP kinase: glr0678.
Step 6: dTDP <=> dTTP. ATP + dTDP <=> ADP + dTTP (R02093, EC 2.7.4.6). Catalysed by nucleoside-diphosphate kinase: glr0710.

Adenine ribonucleotide degradation, AMP => Urate (module M00958, partly present):
Step 1: AMP => IMP. Reaction R00181. No gene is listed for this step.
Step 2: IMP => Inosine. IMP + H2O <=> Inosine + Orthophosphate (R01126, EC 3.1.3.5). Catalysed by 5'/3'-nucleotidase: gll0444.
Step 3: From the substrate of step 1: AMP => Adenosine. AMP + H2O <=> Adenosine + Orthophosphate (R00183, EC 3.1.3.5). Catalysed by 5'/3'-nucleotidase: gll0444.
Step 4: Adenosine => Inosine. Adenosine + H2O <=> Inosine + Ammonia (R01560, EC 3.5.4.4). Catalysed by adenosine deaminase: ORF_ID:glr0121 (glr0121); purine-nucleoside/S-methyl-5'-thioadenosine phosphorylase / adenosine deaminase: ORF_ID:gll3765 (gll3765).
Step 5: Inosine <=> Hypoxanthine. Inosine + Orthophosphate <=> Hypoxanthine + alpha-D-Ribose 1-phosphate (R01863, EC 2.4.2.1). Catalysed by purine-nucleoside/S-methyl-5'-thioadenosine phosphorylase / adenosine deaminase: ORF_ID:gll3765.
Step 6: Hypoxanthine => Xanthine. Reaction R01768 or R01769. No gene is listed for this step.
Step 7: Xanthine => Urate. Reaction R02103 or R02107. No gene is listed for this step.

Guanine ribonucleotide degradation, GMP => Urate (module M00959, partly present):
Step 1: GMP => Guanosine. GMP + H2O <=> Guanosine + Orthophosphate (R01227, EC 3.1.3.5). Catalysed by 5'/3'-nucleotidase: gll0444.
Step 2: Guanosine <=> Guanine. Guanosine + Orthophosphate <=> Guanine + alpha-D-Ribose 1-phosphate (R02147, EC 2.4.2.1). Catalysed by purine-nucleoside/S-methyl-5'-thioadenosine phosphorylase / adenosine deaminase: ORF_ID:gll3765.
Step 3: Guanine => Xanthine. Reaction R01676. No gene is listed for this step.
Step 4: Xanthine => Urate. Reaction R02103 or R02107. No gene is listed for this step.

Further reactions:
* Adenine <=> AMP. AMP + Diphosphate <=> Adenine + 5-Phospho-alpha-D-ribose 1-diphosphate (R00190, EC 2.4.2.7). Catalysed by adenine phosphoribosyltransferase: glr2747.
* Hypoxanthine => IMP. IMP + Diphosphate <=> Hypoxanthine + 5-Phospho-alpha-D-ribose 1-diphosphate (R01132, EC 2.4.2.8). Catalysed by hypoxanthine phosphoribosyltransferase: glr2790.
* dGMP => Deoxyguanosine. dGMP + H2O <=> Deoxyguanosine + Orthophosphate (R01968, EC 3.1.3.5). Catalysed by 5'/3'-nucleotidase: gll0444.
* Guanine => GMP. GMP + Diphosphate <=> Guanine + 5-Phospho-alpha-D-ribose 1-diphosphate (R01229, EC 2.4.2.8). Catalysed by hypoxanthine phosphoribosyltransferase: glr2790.
* dGMP <=> dGDP. ATP + dGMP <=> ADP + dGDP (R02090, EC 2.7.4.8). Catalysed by guanylate kinase: gll1621.
* Cytosine => Uracil. Cytosine + H2O <=> Uracil + Ammonia (R00974, EC 3.5.4.1). Catalysed by cytosine/creatinine deaminase: gll2528.
* Uracil => UMP. UMP + Diphosphate <=> Uracil + 5-Phospho-alpha-D-ribose 1-diphosphate (R00966, EC 2.4.2.9). Catalysed by uracil phosphoribosyltransferase: gll0063; pyrimidine operon attenuation protein / uracil phosphoribosyltransferase: glr0827.
* UMP => Uridine. UMP + H2O <=> Uridine + Orthophosphate (R00963, EC 3.1.3.5). Catalysed by 5'/3'-nucleotidase: gll0444.
* CMP => Cytidine. CMP + H2O <=> Cytidine + Orthophosphate (R00511, EC 3.1.3.5). Catalysed by 5'/3'-nucleotidase: gll0444.
* CMP <=> CDP. ATP + CMP <=> ADP + CDP (R00512, EC 2.7.4.25). Catalysed by pantoate ligase / CMP/dCMP kinase: gll1806.
* dUMP => dUDP. ATP + dUMP <=> ADP + dUDP (R02098, EC 2.7.4.9). Catalysed by dTMP kinase: glr0678.
* dUMP => Deoxyuridine. dUMP + H2O <=> Deoxyuridine + Orthophosphate (R02102, EC 3.1.3.5). Catalysed by 5'/3'-nucleotidase: gll0444.
* dCMP => Deoxycytidine. dCMP + H2O <=> Deoxycytidine + Orthophosphate (R01664, EC 3.1.3.5). Catalysed by 5'/3'-nucleotidase: gll0444.
* dCMP <=> dCDP. ATP + dCMP <=> ADP + dCDP (R01665, EC 2.7.4.25). Catalysed by pantoate ligase / CMP/dCMP kinase: gll1806.
* dCTP => dUTP. dCTP + H2O <=> dUTP + Ammonia (R02325, EC 3.5.4.13). Catalysed by dCTP deaminase: gll3510.
* dTMP => Thymidine. dTMP + H2O <=> Thymidine + Orthophosphate (R01569, EC 3.1.3.5). Catalysed by 5'/3'-nucleotidase: gll0444.
* dTTP => dTMP. dTTP + H2O <=> dTMP + Diphosphate (R11323, EC 3.6.1.-). Catalysed by nucleoside triphosphate pyrophosphatase: ORF_ID:glr2715 (glr2715).
* Adenosine <=> Adenine. Adenosine + Orthophosphate <=> Adenine + alpha-D-Ribose 1-phosphate (R01561, EC 2.4.2.1). Catalysed by purine-nucleoside/S-methyl-5'-thioadenosine phosphorylase / adenosine deaminase: ORF_ID:gll3765.
* Xanthine => Xanthosine 5'-phosphate. Xanthosine 5'-phosphate + Diphosphate <=> Xanthine + 5-Phospho-alpha-D-ribose 1-diphosphate (R02142, EC 2.4.2.8). Catalysed by hypoxanthine phosphoribosyltransferase: glr2790.
* Xanthosine 5'-phosphate => Xanthosine. Xanthosine 5'-phosphate + H2O <=> Xanthosine + Orthophosphate (R02719, EC 3.1.3.5). Catalysed by 5'/3'-nucleotidase: gll0444.
* UTP => UMP. UTP + H2O <=> UMP + Diphosphate (R00662, EC 3.6.1.-). Catalysed by nucleoside triphosphate pyrophosphatase: ORF_ID:glr2715.
* CTP => CMP. CTP + H2O <=> CMP + Diphosphate (R00515, EC 3.6.1.-). Catalysed by nucleoside triphosphate pyrophosphatase: ORF_ID:glr2715.
* XTP => Xanthosine 5'-phosphate. XTP + H2O <=> Xanthosine 5'-phosphate + Diphosphate (R02720, EC 3.6.1.66). Catalysed by XTP/dITP diphosphohydrolase: ORF_ID:glr0532 (glr0532).
* dIDP <=> dITP. ATP + dIDP <=> ADP + dITP (R03530, EC 2.7.4.6). Catalysed by nucleoside-diphosphate kinase: glr0710.
* dITP => 2'-Deoxyinosine 5'-phosphate. dITP + H2O <=> 2'-Deoxyinosine 5'-phosphate + Diphosphate (R03531, EC 3.6.1.66). Catalysed by XTP/dITP diphosphohydrolase: ORF_ID:glr0532.
* 2'-Deoxyinosine 5'-phosphate => Deoxyinosine. 2'-Deoxyinosine 5'-phosphate + H2O <=> Deoxyinosine + Orthophosphate (R12958, EC 3.1.3.5). Catalysed by 5'/3'-nucleotidase: gll0444.
* IDP <=> ITP. ATP + IDP <=> ADP + ITP (R00722, EC 2.7.4.6). Catalysed by nucleoside-diphosphate kinase: glr0710.
* dAMP <=> dADP. ATP + dAMP <=> ADP + dADP (R01547, EC 2.7.4.3). Catalysed by adenylate kinase: gll1392.
* dAMP => Deoxyadenosine. dAMP + H2O <=> Deoxyadenosine + Orthophosphate (R02088, EC 3.1.3.5). Catalysed by 5'/3'-nucleotidase: gll0444.
* Deoxyadenosine => Deoxyinosine. Deoxyadenosine + H2O <=> Deoxyinosine + Ammonia (R02556, EC 3.5.4.4). Catalysed by adenosine deaminase: ORF_ID:glr0121.

Modules complete in this genome:
* Adenine ribonucleotide biosynthesis, IMP => ADP,ATP (M00049)
* Guanine ribonucleotide biosynthesis, IMP => GDP,GTP (M00050)
* Pyrimidine ribonucleotide biosynthesis, UMP => UDP/UTP,CDP/CTP (M00052)
